Cysteine and methionine metabolism in Magnetospirillum gryphiswaldense MSR-1 v2
Subsystem of KBase model GCF_000513295.1, a genome-scale metabolic model of Magnetospirillum gryphiswaldense MSR-1 v2. It holds 14 reactions and 18 genes.
The model file names no subsystems; reactions are grouped by the subsystem or pathway that their identifiers have in BiGG, VMH, KEGG or MetaCyc, so a group may be only a fragment of its pathway.

- Acetyl-CoA + L-Homoserine => CoA + O-Acetyl-L-homoserine in the cytosol. Acetyl-CoA:L-homoserine O-acetyltransferase (EC 2.3.1.31), encoded by MGMSR_RS20225. KEGG R01776.
- H2S2O3 + O-Acetyl-L-homoserine + trdrd => Acetate + H+ + Sulfite + Homocysteine + trdox in the cytosol. O-acetyl-L-homoserine acetate-lyase (L-homocysteine forming), encoded by MGMSR_RS05430 and MGMSR_RS17225 and MGMSR_RS01950. KEGG R02026.
- Homocysteine + 5-Methyltetrahydrofolate <=> L-Methionine + Tetrahydrofolate in the cytosol. 5-Methyltetrahydrofolate:L-homocysteine S-methyltransferase (EC 2.1.1.13), encoded by MGMSR_RS12885. KEGG R00946.
- H2O + ATP + L-Methionine => Phosphate + PPi + S-Adenosyl-L-methionine + H+ in the cytosol. ATP:L-methionine S-adenosyltransferase (EC 2.5.1.6), encoded by MGMSR_RS15135. KEGG R00177.
- S-Adenosyl-L-methionine + H+ => CO2 + S-Adenosylmethioninamine in the cytosol. S-adenosyl-L-methionine carboxy-lyase [(5-deoxy-5-adenosyl)(3-aminopropyl)methylsulfonium-forming] (EC 4.1.1.50), encoded by MGMSR_RS17925. KEGG R00178.
- Putrescine + S-Adenosylmethioninamine => H+ + 5-Methylthioadenosine + Spermidine in the cytosol. S-Adenosylmethioninamine:putrescine 3-aminopropyltransferase (EC 2.5.1.16), encoded by MGMSR_RS17920 and MGMSR_RS11755 and MGMSR_RS10185. KEGG R01920.
- Phosphate + 5-Methylthioadenosine <=> Adenine + methylthioribose-1-phosphate in the cytosol. S-methyl-5'-thioadenosine:phosphate S-methyl-5-thio-alpha-D-ribosyl-transferase (EC 2.4.2.28), encoded by MGMSR_RS13675. KEGG R01402.
- methylthioribose-1-phosphate <=> methylthioribulose-1-phosphate in the cytosol. 5-Methylthio-5-deoxy-D-ribose-1-phosphate ketol-isomerase (EC 5.3.1.23), encoded by MGMSR_RS13685. KEGG R04420.
- H2O + L-Methionine + trdox <=> L-Methionine S-oxide + trdrd in the cytosol. L-methionine:oxidized-thioredoxin S-oxidoreductase (EC 1.8.4.13, 1.8.4.14), encoded by MGMSR_RS06670. KEGG R02025.
- H2O + S-Adenosyl-homocysteine <=> Homocysteine + Adenosine in the cytosol. S-Adenosyl-L-homocysteine hydrolase (EC 3.3.1.1), encoded by MGMSR_RS08605. KEGG R00192.
- H2S + O-Acetyl-L-homoserine => Acetate + Homocysteine in the cytosol. O-acetyl-L-homoserine:hydrogen sulfide S-(3-amino-3-carboxypropyl)transferase (EC 2.5.1.49, 4.2.99.10), encoded by MGMSR_RS05430 and MGMSR_RS17225 and MGMSR_RS01950. KEGG R01287.
- H2S + O-Acetyl-L-serine => Acetate + L-Cysteine in the cytosol. O3-acetyl-L-serine:hydrogen-sulfide 2-amino-2-carboxyethyltransferase (EC 2.5.1.47, 2.5.1.65), encoded by MGMSR_RS08320 and MGMSR_RS13945. KEGG R00897.
- H2O + L-Cysteine => NH3 + Pyruvate + H+ + H2S in the cytosol. L-Cysteine hydrogen-sulfide-lyase (deaminating; pyruvate-forming) (EC 4.1.99.1, 4.4.1.1, 4.4.1.28), encoded by MGMSR_RS13470 or MGMSR_RS02440. KEGG R00782.
- H2S + O-Succinyl-L-homoserine => Succinate + Homocysteine in the cytosol. O4-succinyl-L-homoserine:hydrogen sulfide S-(3-amino-3-carboxypropyl)transferase (EC 2.5.1.-, 2.5.1.48), encoded by MGMSR_RS05430 and MGMSR_RS17225 and MGMSR_RS01950. KEGG R01288.